Organism: Homo sapiens
Category: Metabolite Pathway / Metabolic

Summary
A triglyceride (TG, triacylglycerol, TAG, or triacylglyceride) is an ester derived from glycerol and three fatty acids. Triglycerides are the main constituents of body fat in humans and other animals, as well as vegetable fat. They are also present in the blood to enable the bidirectional transference of adipose fat and blood glucose from the liver, and are a major component of human skin oils. (Wikipedia) De novo biosynthesis of triglycerides is also known as the phosphatidic acid pathway, and it is mainly associated with the liver and adipose tissue. All membrane-localized enzymes are coloured dark green in the image. First, dihydroxyacetone phosphate (or glycerone phosphate) from glycolysis is used by the cytosolic enzyme glycerol-3-phosphate dehydrogenase [NAD(+)] to synthesize sn-glycerol 3-phosphate. Second, the mitochondrial outer membrane enzyme glycerol-3-phosphate acyltransferase esterifies an acyl-group to the sn-1 position of sn-glycerol 3-phosphate to form 1-acyl-sn-glycerol 3-phosphate (lysophosphatidic acid or LPA). The next three steps are localized to the endoplasmic reticulum membrane. The enzyme 1-acyl-sn-glycerol-3-phosphate acyltransferase converts LPA into phosphatidic acid (1,2-diacyl-sn-glycerol 3-phosphate) by esterifying an acyl-group to the sn-2 position of the glycerol backbone. Next, magnesium-dependent phosphatidate phosphatase catalyzes the conversion of phosphatidic acid into diacylglycerol. Last, the enzyme diacylglycerol O-acyltransferase synthesizes triacylglycerol from diacylglycerol and a fatty acyl-CoA.

Proteins
Glycerol-3-phosphate acyltransferase 1, mitochondrial (GPAM, Q9HCL2); Glycerol-3-phosphate dehydrogenase [NAD(+)], cytoplasmic (GPD1, P21695); 1-acyl-sn-glycerol-3-phosphate acyltransferase alpha (AGPAT1, Q99943); Diacylglycerol O-acyltransferase 1 (DGAT1, O75907); Phosphatidate phosphatase LPIN1 (LPIN1, Q14693)

Metabolites
Coenzyme A; DG(18:2(9Z,12Z)/20:1(11Z)/0:0); Dihomo-gamma-Linolenoyl-CoA; Dihydroxyacetone phosphate; Glycerol 3-phosphate; Gondoyl-CoA; Hydrogen Ion; LPA(18:2(9Z,12Z)/0:0); Linoleoyl-CoA; NAD; NADH; PA(18:2(9Z,12Z)/20:1(11Z)); Phosphate; TG(18:2(9Z,12Z)/20:1(11Z)/20:3(8Z,11Z,14Z)); Water

Reactions
1. NADH + Dihydroxyacetone phosphate + Hydrogen Ion => NAD + Glycerol 3-phosphate; catalyst: Glycerol-3-phosphate dehydrogenase [NAD(+)], cytoplasmic (GPD1)
2. Linoleoyl-CoA + Glycerol 3-phosphate => Coenzyme A + LPA(18:2(9Z,12Z)/0:0); catalyst: Glycerol-3-phosphate acyltransferase 1, mitochondrial (GPAM)
3. Gondoyl-CoA + LPA(18:2(9Z,12Z)/0:0) => Coenzyme A + PA(18:2(9Z,12Z)/20:1(11Z)); catalyst: 1-acyl-sn-glycerol-3-phosphate acyltransferase alpha (AGPAT1)
4. Water + PA(18:2(9Z,12Z)/20:1(11Z)) => DG(18:2(9Z,12Z)/20:1(11Z)/0:0) + Phosphate; catalyst: Phosphatidate phosphatase LPIN1 (LPIN1)
5. Dihomo-gamma-Linolenoyl-CoA + DG(18:2(9Z,12Z)/20:1(11Z)/0:0) => Coenzyme A + TG(18:2(9Z,12Z)/20:1(11Z)/20:3(8Z,11Z,14Z)); catalyst: Diacylglycerol O-acyltransferase 1 (DGAT1)

Linked pathways
Glycolysis via Dihydroxyacetone phosphate

References
PMID 18238778, PMID 21873652, PMID 16214399, PMID 8944226, PMID 24549054, PMID 7772607, PMID 14702039, PMID 17974005

Pathway: De Novo Triacylglycerol Biosynthesis TG(18:2(9Z,12Z)/20:1(11Z)/20:3(8Z,11Z,14Z)) (SMP0033244, PW034146)